Biosynthesis of secondary metabolites - Candidate division TM6 bacterium GW2011_GWF2_28_16
KEGG pathway tmg01110
Organism: Candidate division TM6 bacterium GW2011_GWF2_28_16 (Prokaryotes > Bacteria > Bacteria incertae sedis > Bacteria candidate phyla)
Projected from a reference pathway through KEGG orthologs, so not all of it need apply to this organism.
Only part of this genome's gene assignments is listed here.
Class: Pathway map

[dTDP-L-Rha biosynthesis, Glc-1P => dTDP-L-Rha (module M00793, complete in this genome)]
Step 1: D-Glucose 1-phosphate <=> dTDP-glucose. dTTP + D-Glucose 1-phosphate <=> Diphosphate + dTDP-glucose (R02328, EC 2.7.7.24). Catalysed by glucose-1-phosphate thymidylyltransferase: rbfA (US01_C0001G0442).
Step 2: dTDP-glucose <=> dTDP-4-oxo-6-deoxy-D-glucose. dTDP-glucose <=> dTDP-4-oxo-6-deoxy-D-glucose + H2O (R06513, EC 4.2.1.46). Catalysed by dTDP-glucose 4,6-dehydratase: rfbB (US01_C0001G0481).
Step 3: dTDP-4-oxo-6-deoxy-D-glucose <=> dTDP-4-dehydro-beta-L-rhamnose (R06514, EC 5.1.3.13). Catalysed by dTDP-4-dehydrorhamnose 3,5-epimerase: US01_C0001G0303.
Step 4: dTDP-4-dehydro-beta-L-rhamnose <=> dTDP-L-rhamnose. dTDP-L-rhamnose + NADP+ <=> dTDP-4-dehydro-beta-L-rhamnose + NADPH + H+ (R02777, EC 1.1.1.133). Catalysed by dTDP-4-dehydrorhamnose reductase: US01_C0001G0480.

[C10-C20 isoprenoid biosynthesis, bacteria (module M00364, complete in this genome)]
Step 1: Dimethylallyl diphosphate + Isopentenyl diphosphate <=> Geranyl diphosphate. Dimethylallyl diphosphate + Isopentenyl diphosphate <=> Diphosphate + Geranyl diphosphate (R01658, EC 2.5.1.1). Catalysed by geranylgeranyl diphosphate synthase, type I: US01_C0001G0062.
Step 2: Geranyl diphosphate + Isopentenyl diphosphate <=> trans,trans-Farnesyl diphosphate. Geranyl diphosphate + Isopentenyl diphosphate <=> Diphosphate + trans,trans-Farnesyl diphosphate (R02003, EC 2.5.1.10). Catalysed by geranylgeranyl diphosphate synthase, type I: US01_C0001G0062.
Step 3: trans,trans-Farnesyl diphosphate + Isopentenyl diphosphate <=> Geranylgeranyl diphosphate. trans,trans-Farnesyl diphosphate + Isopentenyl diphosphate <=> Diphosphate + Geranylgeranyl diphosphate (R02061, EC 2.5.1.29). Catalysed by geranylgeranyl diphosphate synthase, type I: US01_C0001G0062.

[C5 isoprenoid biosynthesis, mevalonate pathway (module M00095, partly present)]
Step 1: Acetyl-CoA <=> Acetoacetyl-CoA. 2 Acetyl-CoA <=> CoA + Acetoacetyl-CoA (R00238, EC 2.3.1.9). Catalysed by acetyl-CoA C-acetyltransferase: US01_C0001G0066.
Step 2: Acetoacetyl-CoA + Acetyl-CoA <=> (S)-3-Hydroxy-3-methylglutaryl-CoA. (S)-3-Hydroxy-3-methylglutaryl-CoA + CoA <=> Acetyl-CoA + H2O + Acetoacetyl-CoA (R01978, EC 2.3.3.10). Catalysed by hydroxymethylglutaryl-CoA synthase: US01_C0001G0065.
Step 3: (S)-3-Hydroxy-3-methylglutaryl-CoA <=> (R)-Mevalonate. (R)-Mevalonate + CoA + 2 NADP+ <=> (S)-3-Hydroxy-3-methylglutaryl-CoA + 2 NADPH + 2 H+ (R02082, EC 1.1.1.34). Catalysed by hydroxymethylglutaryl-CoA reductase (NADPH): US01_C0001G0064.
Step 4: (R)-Mevalonate <=> (R)-5-Phosphomevalonate. ATP + (R)-Mevalonate <=> ADP + (R)-5-Phosphomevalonate (R02245, EC 2.7.1.36). Catalysed by mevalonate kinase: US01_C0001G0068, US01_C0001G0069.
Step 5: (R)-5-Phosphomevalonate <=> (R)-5-Diphosphomevalonate. Reaction R03245.
Step 6: (R)-5-Diphosphomevalonate <=> Isopentenyl diphosphate. ATP + (R)-5-Diphosphomevalonate <=> ADP + Orthophosphate + Isopentenyl diphosphate + CO2 (R01121, EC 4.1.1.33). Catalysed by diphosphomevalonate decarboxylase: mvaD (US01_C0001G0070).
Step 7: Isopentenyl diphosphate <=> Dimethylallyl diphosphate (R01123, EC 5.3.3.2). Catalysed by isopentenyl-diphosphate Delta-isomerase: mvaD (US01_C0001G0043).

[Further reactions]
- L-Glutamate <=> L-Glutamyl-tRNA(Glu). tRNA(Glu) + L-Glutamate + ATP <=> L-Glutamyl-tRNA(Glu) + Diphosphate + AMP (R05578, EC 6.1.1.17). Catalysed by glutamyl-tRNA synthetase: gltX (US01_C0001G0426).
- 2-Phosphoglycolate <=> Glycolate. 2-Phosphoglycolate + H2O <=> Glycolate + Orthophosphate (R01334, EC 3.1.3.18). Catalysed by phosphoglycolate phosphatase: US01_C0001G0368.
- Glycine <=> L-Serine. 5,10-Methylenetetrahydrofolate + Glycine + H2O <=> Tetrahydrofolate + L-Serine (R00945, EC 2.1.2.1). Catalysed by glycine hydroxymethyltransferase: glyA (US01_C0001G0786).
- D-Fructose 6-phosphate <=> D-Mannose 6-phosphate. D-Mannose 6-phosphate <=> D-Fructose 6-phosphate (R00772, EC 5.3.1.8). Catalysed by glucose/mannose-6-phosphate isomerase: US01_C0001G0613.
- D-Mannose 6-phosphate <=> D-Mannose 1-phosphate (R01818, EC 5.4.2.8). Catalysed by phosphomannomutase / phosphoglucomutase: US01_C0001G0612.
- D-Mannose 1-phosphate <=> GDP-mannose. GTP + D-Mannose 1-phosphate <=> Diphosphate + GDP-mannose (R00885, EC 2.7.7.13). Catalysed by mannose-1-phosphate guanylyltransferase: US01_C0001G0542.
- Indoleglycerol phosphate <=> Indole. Indoleglycerol phosphate <=> Indole + D-Glyceraldehyde 3-phosphate (R02340, EC 4.2.1.20). Catalysed by tryptophan synthase beta chain: trpB (US01_C0001G0553).
- L-Methionine <=> S-Adenosyl-L-methionine. Orthophosphate + Diphosphate + S-Adenosyl-L-methionine <=> ATP + L-Methionine + H2O (R00177, EC 2.5.1.6). Catalysed by S-adenosylmethionine synthetase: metK (US01_C0001G0253).
- Indoleglycerol phosphate <=> L-Tryptophan. L-Serine + Indoleglycerol phosphate <=> L-Tryptophan + D-Glyceraldehyde 3-phosphate + H2O (R02722, EC 4.2.1.20). Catalysed by tryptophan synthase beta chain: trpB.
- trans,trans-Farnesyl diphosphate <=> di-trans,poly-cis-Undecaprenyl diphosphate. trans,trans-Farnesyl diphosphate + 8 Isopentenyl diphosphate <=> di-trans,poly-cis-Undecaprenyl diphosphate + 8 Diphosphate (R06447, EC 2.5.1.31). Catalysed by undecaprenyl diphosphate synthase: US01_C0001G0044.
- Pyruvate <=> Phosphoenolpyruvate. ATP + Pyruvate <=> ADP + Phosphoenolpyruvate (R00200, EC 2.7.1.40). Catalysed by pyruvate kinase: pykA (US01_C0001G0689).
- Pyruvate <=> Acetyl-CoA. 2 Reduced ferredoxin + Acetyl-CoA + CO2 + 2 H+ <=> 2 Oxidized ferredoxin + Pyruvate + CoA (R01196, EC 1.2.7.11). Catalysed by 2-oxoglutarate/2-oxoacid ferredoxin oxidoreductase subunit alpha: US01_C0001G0686; 2-oxoglutarate/2-oxoacid ferredoxin oxidoreductase subunit beta: US01_C0001G0685.
- Dimethylallyl diphosphate <=> tRNA containing 6-isopentenyladenosine. Dimethylallyl diphosphate + tRNA adenine <=> Diphosphate + tRNA containing 6-isopentenyladenosine (R01122, EC 2.5.1.75). Catalysed by tRNA dimethylallyltransferase: miaA (US01_C0001G0635).
- Menaquinone <=> Menaquinol. Menaquinone + H+ + NADH <=> Menaquinol + NAD+ (R02964, EC 1.6.5.2). Catalysed by NAD(P)H dehydrogenase (quinone): US01_C0001G0252.
- Phylloquinol <=> Phylloquinone. Phylloquinone + NADH + H+ <=> Phylloquinol + NAD+ (R03816, EC 1.6.5.2). Catalysed by NAD(P)H dehydrogenase (quinone): US01_C0001G0252.
- 2-Oxoglutarate <=> Succinyl-CoA. 2 Reduced ferredoxin + Succinyl-CoA + CO2 + 2 H+ <=> 2 Oxidized ferredoxin + 2-Oxoglutarate + CoA (R01197, EC 1.2.7.11, 1.2.7.3). Catalysed by 2-oxoglutarate/2-oxoacid ferredoxin oxidoreductase subunit alpha: US01_C0001G0686; 2-oxoglutarate/2-oxoacid ferredoxin oxidoreductase subunit beta: US01_C0001G0685.
- 2-Phospho-D-glycerate <=> Phosphoenolpyruvate. 2-Phospho-D-glycerate <=> Phosphoenolpyruvate + H2O (R00658, EC 4.2.1.11). Catalysed by enolase 1/2/3: US01_C0001G0614, US01_C0001G0631.
- 2-Phospho-D-glycerate <=> 3-Phospho-D-glycerate (R01518, EC 5.4.2.12). Catalysed by 2,3-bisphosphoglycerate-independent phosphoglycerate mutase: gpmI (US01_C0001G0630).
- ADP <=> ATP. ATP + NDP <=> ADP + Nucleoside triphosphate (R00331, EC 2.7.4.6). Catalysed by nucleoside-diphosphate kinase: US01_C0001G0896.
- D-Ribulose 5-phosphate <=> D-Xylulose 5-phosphate (R01529, EC 5.1.3.1). Catalysed by ribulose-phosphate 3-epimerase: US01_C0001G0179.
- D-Fructose 1,6-bisphosphate <=> Glycerone phosphate + D-Glyceraldehyde 3-phosphate (R01068, EC 4.1.2.13). Catalysed by fructose-bisphosphate aldolase, class I: US01_C0001G0432.
- D-Glyceraldehyde 3-phosphate <=> Glycerone phosphate (R01015, EC 5.3.1.1). Catalysed by triosephosphate isomerase (TIM): US01_C0001G0725.
- D-Glyceraldehyde 3-phosphate <=> 3-Phospho-D-glyceroyl phosphate. D-Glyceraldehyde 3-phosphate + Orthophosphate + NAD+ <=> 3-Phospho-D-glyceroyl phosphate + NADH + H+ (R01061, EC 1.2.1.12). Catalysed by glyceraldehyde 3-phosphate dehydrogenase (phosphorylating): US01_C0001G0729.
- D-Glyceraldehyde 3-phosphate + D-Fructose 6-phosphate <=> D-Erythrose 4-phosphate + D-Xylulose 5-phosphate. D-Fructose 6-phosphate + D-Glyceraldehyde 3-phosphate <=> D-Erythrose 4-phosphate + D-Xylulose 5-phosphate (R01067, EC 2.2.1.1). Catalysed by transketolase: US01_C0001G0586, US01_C0001G0587.
- D-Glyceraldehyde 3-phosphate + Sedoheptulose 7-phosphate <=> D-Xylulose 5-phosphate + D-Ribose 5-phosphate. Sedoheptulose 7-phosphate + D-Glyceraldehyde 3-phosphate <=> D-Ribose 5-phosphate + D-Xylulose 5-phosphate (R01641, EC 2.2.1.1). Catalysed by transketolase: US01_C0001G0586, US01_C0001G0587.
- D-Ribose 5-phosphate <=> 5-Phospho-alpha-D-ribose 1-diphosphate. ATP + D-Ribose 5-phosphate <=> AMP + 5-Phospho-alpha-D-ribose 1-diphosphate (R01049, EC 2.7.6.1). Catalysed by ribose-phosphate pyrophosphokinase: US01_C0001G0650.
- D-Ribose 5-phosphate <=> D-Ribulose 5-phosphate (R01056, EC 5.3.1.6). Catalysed by ribose 5-phosphate isomerase B: US01_C0001G0178.
- Indole <=> L-Tryptophan. L-Serine + Indole <=> L-Tryptophan + H2O (R00674, EC 4.2.1.20). Catalysed by tryptophan synthase beta chain: trpB.
- L-Arginine <=> Urea + L-Ornithine. L-Arginine + H2O <=> L-Ornithine + Urea (R00551, EC 3.5.3.1). Catalysed by arginase: US01_C0001G0348.
- D-Glucose 1-phosphate <=> alpha-D-Glucose 6-phosphate (R00959, EC 5.4.2.2). Catalysed by phosphomannomutase / phosphoglucomutase: US01_C0001G0612.
- alpha-D-Glucose 6-phosphate <=> beta-D-Glucose 6-phosphate (R02739, EC 5.3.1.9). Catalysed by glucose/mannose-6-phosphate isomerase: US01_C0001G0613.
- beta-D-Glucose 6-phosphate <=> D-Glucono-1,5-lactone 6-phosphate. beta-D-Glucose 6-phosphate + NADP+ <=> D-Glucono-1,5-lactone 6-phosphate + NADPH + H+ (R02736, EC 1.1.1.363, 1.1.1.49). Catalysed by glucose-6-phosphate 1-dehydrogenase: US01_C0001G0396.
- 6-Phospho-D-gluconate <=> D-Ribulose 5-phosphate. 6-Phospho-D-gluconate + NADP+ <=> D-Ribulose 5-phosphate + CO2 + NADPH + H+ (R01528, EC 1.1.1.44). Catalysed by 6-phosphogluconate dehydrogenase: US01_C0001G0395.
- 6-Phospho-D-gluconate <=> D-Ribulose 5-phosphate. 6-Phospho-D-gluconate + NAD+ <=> D-Ribulose 5-phosphate + CO2 + NADH + H+ (R10221, EC 1.1.1.343). Catalysed by 6-phosphogluconate dehydrogenase: US01_C0001G0395.
- beta-D-Glucose 6-phosphate <=> D-Glucono-1,5-lactone 6-phosphate. beta-D-Glucose 6-phosphate + NAD+ <=> D-Glucono-1,5-lactone 6-phosphate + NADH + H+ (R10907, EC 1.1.1.363). Catalysed by glucose-6-phosphate 1-dehydrogenase: US01_C0001G0396.
- alpha-D-Glucose 6-phosphate <=> beta-D-Fructose 6-phosphate (R02740, EC 5.3.1.9). Catalysed by glucose/mannose-6-phosphate isomerase: US01_C0001G0613.
- alpha-D-Glucose 6-phosphate <=> D-Fructose 6-phosphate (R13199, EC 5.3.1.9). Catalysed by glucose/mannose-6-phosphate isomerase: US01_C0001G0613.
- D-Glucose 1-phosphate <=> D-Glucose 6-phosphate (R08639, EC 5.4.2.2). Catalysed by phosphomannomutase / phosphoglucomutase: US01_C0001G0612.
- D-Glucose 6-phosphate <=> D-Fructose 6-phosphate (R00771, EC 5.3.1.9). Catalysed by glucose/mannose-6-phosphate isomerase: US01_C0001G0613.
- Penicillin <=> Penicilloic acid. Penicillin + H2O <=> Penicilloic acid (R06363, EC 3.5.2.6). Catalysed by beta-lactamase class A: US01_C0001G0648.
- Aminofructose 6-phosphate <=> Iminoerythrose 4-phosphate. Aminofructose 6-phosphate + D-Ribose 5-phosphate <=> Iminoerythrose 4-phosphate + Sedoheptulose 7-phosphate (R06590, EC 2.2.1.1). Catalysed by transketolase: US01_C0001G0586, US01_C0001G0587.
- AMP <=> ADP. ATP + AMP <=> 2 ADP (R00127, EC 2.7.4.3). Catalysed by adenylate kinase: US01_C0001G0226.
- IMP <=> Xanthosine 5'-phosphate. IMP + NAD+ + H2O <=> Xanthosine 5'-phosphate + NADH + H+ (R01130, EC 1.1.1.205). Catalysed by IMP dehydrogenase: guaB1 (US01_C0001G0247).
- Xanthosine 5'-phosphate <=> Xanthosine. Xanthosine 5'-phosphate + H2O <=> Xanthosine + Orthophosphate (R02719, EC 3.1.3.5). Catalysed by 5'-nucleotidase: US01_C0001G0793.
- Ethanol <=> Acetaldehyde. Ethanol + NADP+ <=> Acetaldehyde + NADPH + H+ (R00746, EC 1.1.1.2). Catalysed by alcohol dehydrogenase (NADP+): US01_C0001G0638.
- 1-(5'-Phosphoribosyl)-5-amino-4-(N-succinocarboxamide)-imidazole <=> 1-(5'-Phosphoribosyl)-5-amino-4-imidazolecarboxamide. 1-(5'-Phosphoribosyl)-5-amino-4-(N-succinocarboxamide)-imidazole <=> Fumarate + 1-(5'-Phosphoribosyl)-5-amino-4-imidazolecarboxamide (R04559, EC 4.3.2.2). Catalysed by adenylosuccinate lyase: purB (US01_C0001G0392).
- UDP-glucose <=> D-Glucose 1-phosphate. UTP + D-Glucose 1-phosphate <=> Diphosphate + UDP-glucose (R00289, EC 2.7.7.9). Catalysed by UTP--glucose-1-phosphate uridylyltransferase: US01_C0001G0170, US01_C0001G0866.

[Modules complete in this genome]
- C10-C20 isoprenoid biosynthesis, bacteria (M00364)
- C10-C20 isoprenoid biosynthesis, archaea (M00365)
- dTDP-L-Rha biosynthesis, Glc-1P => dTDP-L-Rha (M00793)
